A KEGG organism pathway
Organism: Chrysemys picta (western painted turtle) (Eukaryotes > Animals > Reptiles > Testudines)
The steps and any description are KEGG's general ones. This genome's genes are matched to them by orthology.

[Reaction sequence 1 (genes listed for only part of it)]
(1) UDP-N-acetyl-alpha-D-glucosamine => N-Acetyl-D-mannosamine. UDP-N-acetyl-alpha-D-glucosamine + H2O <=> N-Acetyl-D-mannosamine + UDP (R00414, EC 3.2.1.183). Catalysed by bifunctional UDP-N-acetylglucosamine 2-epimerase / N-acetylmannosamine kinase: GNE (101938688).
(2) N-Acetyl-D-mannosamine => N-Acetyl-D-mannosamine 6-phosphate. ATP + N-Acetyl-D-mannosamine <=> ADP + N-Acetyl-D-mannosamine 6-phosphate (R02705, EC 2.7.1.60). Catalysed by bifunctional UDP-N-acetylglucosamine 2-epimerase / N-acetylmannosamine kinase: GNE.
(3) N-Acetyl-D-mannosamine 6-phosphate => N-Acetylneuraminate 9-phosphate. N-Acetylneuraminate 9-phosphate + Orthophosphate <=> N-Acetyl-D-mannosamine 6-phosphate + Phosphoenolpyruvate + H2O (R04435, EC 2.5.1.56, 2.5.1.57). Catalysed by sialic acid synthase: NANS (101940249).
(4) N-Acetylneuraminate 9-phosphate => N-Acetylneuraminate. N-Acetylneuraminate 9-phosphate + H2O <=> N-Acetylneuraminate + Orthophosphate (R01805, EC 3.1.3.29). Catalysed by N-acylneuraminate-9-phosphatase: NANP (101940927).
(5) N-Acetylneuraminate <=> CMP-N-acetylneuraminate. CTP + N-Acetylneuraminate <=> Diphosphate + CMP-N-acetylneuraminate (R01117, EC 2.7.7.43). Catalysed by N-acylneuraminate/3-deoxy-D-glycero-D-galacto-nononate cytidylyltransferase: CMAS (101937923).
(6) CMP-N-acetylneuraminate <=> CMP-N-glycoloylneuraminate. Reaction R01115. No gene is listed for this step.

[Reaction sequence 2]
(1) D-Fructose 6-phosphate => D-Glucosamine 6-phosphate. L-Glutamine + D-Fructose 6-phosphate <=> L-Glutamate + D-Glucosamine 6-phosphate (R00768, EC 2.6.1.16). Catalysed by glutamine---fructose-6-phosphate transaminase (isomerizing): GFPT1 (101936574), GFPT2 (101952153).
(2) D-Glucosamine 6-phosphate => N-Acetyl-D-glucosamine 6-phosphate. Acetyl-CoA + D-Glucosamine 6-phosphate <=> CoA + N-Acetyl-D-glucosamine 6-phosphate (R02058, EC 2.3.1.4). Catalysed by glucosamine-phosphate N-acetyltransferase: GNPNAT1 (101951585).
(3) N-Acetyl-D-glucosamine 6-phosphate <=> N-Acetyl-alpha-D-glucosamine 1-phosphate (R08193, EC 5.4.2.3). Catalysed by phosphoacetylglucosamine mutase: PGM3 (101941118).
(4) N-Acetyl-alpha-D-glucosamine 1-phosphate => UDP-N-acetyl-alpha-D-glucosamine. UTP + N-Acetyl-alpha-D-glucosamine 1-phosphate <=> Diphosphate + UDP-N-acetyl-alpha-D-glucosamine (R00416, EC 2.7.7.23). Catalysed by UDP-N-acetylglucosamine/UDP-N-acetylgalactosamine diphosphorylase: UAP1 (101930917), UAP1L1 (101947393).

[Reaction sequence 3]
(1) alpha-D-Glucose => alpha-D-Glucose 6-phosphate. ATP + alpha-D-Glucose <=> ADP + alpha-D-Glucose 6-phosphate (R01786, EC 2.7.1.1, 2.7.1.2). Catalysed by hexokinase: HK1 (101931154), HKDC1 (101931432), 101943345, HK3 (101948904); glucokinase: GCK (101935155).
(2) alpha-D-Glucose 6-phosphate => D-Glucose 1-phosphate. D-Glucose 1-phosphate <=> alpha-D-Glucose 6-phosphate (R00959, EC 5.4.2.2). Catalysed by phosphoglucomutase: PGM1 (101947993); phosphoglucomutase / phosphopentomutase: PGM2 (101935506).
(3) D-Glucose 1-phosphate => UDP-glucose. UTP + D-Glucose 1-phosphate <=> Diphosphate + UDP-glucose (R00289, EC 2.7.7.9). Catalysed by UTP--glucose-1-phosphate uridylyltransferase: UGP2 (101948455).

[Reaction sequence 4]
(1) D-Mannose => D-Mannose 6-phosphate. ATP + D-Mannose <=> ADP + D-Mannose 6-phosphate (R01326, EC 2.7.1.1). Catalysed by hexokinase: HK1, HKDC1, 101943345, HK3.
(2) D-Mannose 6-phosphate <=> D-Mannose 1-phosphate (R01818, EC 5.4.2.8). Catalysed by phosphomannomutase: PMM2 (101935371), PMM1 (101944216).
(3) D-Mannose 1-phosphate => GDP-mannose. GTP + D-Mannose 1-phosphate <=> Diphosphate + GDP-mannose (R00885, EC 2.7.7.13). Catalysed by mannose-1-phosphate guanylyltransferase: GMPPB (101934259), GMPPA (101940669), 101943830.

[Reaction sequence 5]
(1) alpha-D-Galactose => alpha-D-Galactose 1-phosphate. ATP + alpha-D-Galactose <=> ADP + alpha-D-Galactose 1-phosphate (R01092, EC 2.7.1.6). Catalysed by galactokinase: GALK1 (101942553).
(2) alpha-D-Galactose 1-phosphate => UDP-alpha-D-galactose. UDP-glucose + alpha-D-Galactose 1-phosphate <=> D-Glucose 1-phosphate + UDP-alpha-D-galactose (R00955, EC 2.7.7.12). Catalysed by UDPglucose--hexose-1-phosphate uridylyltransferase: GALT (101945431).

[Reaction sequence 6]
(1) GDP-mannose => GDP-4-dehydro-6-deoxy-D-mannose. GDP-mannose <=> GDP-4-dehydro-6-deoxy-D-mannose + H2O (R00888, EC 4.2.1.47). Catalysed by GDPmannose 4,6-dehydratase: GMDS (101952623).
(2) GDP-4-dehydro-6-deoxy-D-mannose => GDP-L-fucose. GDP-L-fucose + NADP+ <=> GDP-4-dehydro-6-deoxy-D-mannose + NADPH + H+ (R05692, EC 1.1.1.271). Catalysed by GDP-L-fucose synthase: GFUS (101933406).

[Reaction sequence 7 (genes listed for only part of it)]
(1) UDP-glucose => UDP-glucuronate. UDP-glucose + H2O + 2 NAD+ <=> UDP-glucuronate + 2 NADH + 2 H+ (R00286, EC 1.1.1.22). Catalysed by UDPglucose 6-dehydrogenase: UGDH (101941904).
(2) UDP-glucuronate => UDP-D-xylose. UDP-glucuronate <=> UDP-D-xylose + CO2 (R01384, EC 4.1.1.35). Catalysed by UDP-glucuronate decarboxylase: UXS1 (101951177).
(3) UDP-D-xylose <=> UDP-L-arabinose. Reaction R01473. No gene is listed for this step.

[Further reactions]
- dTDP-glucose => dTDP-4-oxo-6-deoxy-D-glucose. dTDP-glucose <=> dTDP-4-oxo-6-deoxy-D-glucose + H2O (R06513, EC 4.2.1.46). Catalysed by dTDP-glucose 4,6-dehydratase: TGDS (101934358).
- D-Fructose 6-phosphate <=> D-Mannose 6-phosphate. D-Mannose 6-phosphate <=> D-Fructose 6-phosphate (R00772, EC 5.3.1.8). Catalysed by mannose-6-phosphate isomerase: MPI (101940080).
- N-Acetyl-alpha-D-galactosamine 1-phosphate => UDP-N-acetyl-D-galactosamine. UTP + N-Acetyl-alpha-D-galactosamine 1-phosphate <=> Diphosphate + UDP-N-acetyl-D-galactosamine (R10183, EC 2.7.7.83). Catalysed by UDP-N-acetylglucosamine/UDP-N-acetylgalactosamine diphosphorylase: UAP1, UAP1L1.
- D-Mannose 6-phosphate => 3-Deoxy-D-glycero-D-galacto-non-2-ulopyranosonate 9-phosphate. Phosphoenolpyruvate + D-Mannose 6-phosphate + H2O <=> 3-Deoxy-D-glycero-D-galacto-non-2-ulopyranosonate 9-phosphate + Orthophosphate (R11439, EC 2.5.1.132). Catalysed by sialic acid synthase: NANS.
- 3-Deoxy-D-glycero-D-galacto-non-2-ulopyranosonate => CMP-3-deoxy-D-glycero-D-galacto-non-2-ulopyranosonate. CTP + 3-Deoxy-D-glycero-D-galacto-non-2-ulopyranosonate <=> Diphosphate + CMP-3-deoxy-D-glycero-D-galacto-non-2-ulopyranosonate (R11441, EC 2.7.7.92). Catalysed by N-acylneuraminate/3-deoxy-D-glycero-D-galacto-nononate cytidylyltransferase: CMAS.
- myo-Inositol => D-Glucuronate. myo-Inositol + Oxygen <=> D-Glucuronate + H2O (R01184, EC 1.13.99.1). Catalysed by inositol oxygenase: MIOX (101949219).
- N-Acetyl-D-glucosamine => N-Acetyl-D-glucosamine 6-phosphate. ATP + N-Acetyl-D-glucosamine <=> ADP + N-Acetyl-D-glucosamine 6-phosphate (R01201, EC 2.7.1.59). Catalysed by N-acetylglucosamine kinase: NAGK (101952487).
- UDP-glucose <=> UDP-alpha-D-galactose (R00291, EC 5.1.3.2). Catalysed by UDP-glucose 4-epimerase: GALE (101939571).
- L-Fucose => L-Fucose 1-phosphate. ATP + L-Fucose <=> ADP + L-Fucose 1-phosphate (R03161, EC 2.7.1.52). Catalysed by fucokinase: FCSK (101941728).
- alpha-D-Glucose 6-phosphate <=> D-Fructose 6-phosphate (R13199, EC 5.3.1.9). Catalysed by glucose-6-phosphate isomerase: GPI (101934317).
- D-Fructose => D-Fructose 6-phosphate. ATP + D-Fructose <=> ADP + D-Fructose 6-phosphate (R00760, EC 2.7.1.1). Catalysed by hexokinase: HK1, HKDC1, 101943345, HK3.
- D-Glucosamine => D-Glucosamine 6-phosphate. ATP + D-Glucosamine <=> ADP + D-Glucosamine 6-phosphate (R01961, EC 2.7.1.1). Catalysed by hexokinase: HK1, HKDC1, 101943345, HK3.
- N-Acetyl-D-galactosamine => N-Acetyl-alpha-D-galactosamine 1-phosphate. N-Acetyl-D-galactosamine + ATP <=> N-Acetyl-alpha-D-galactosamine 1-phosphate + ADP (R08967, EC 2.7.1.157). Catalysed by N-acetylgalactosamine kinase: GALK2 (101943695).

This pathway is Biosynthesis of nucleotide sugars - Chrysemys picta (western painted turtle).
KEGG pathway cpic01250
Class: Pathway map

[Modules complete in this genome]
- UDP-Glc biosynthesis, Glc => UDP-Glc (M00549)
- UDP-Gal biosynthesis, Gal => UDP-Gal (M00554)
- UDP-GlcNAc biosynthesis, eukaryotes, Fru-6P => UDP-GlcNAc (M00892)
- CMP-Neu5Ac/Neu5Gc biosynthesis, animals, UDP-GlcNAc => CMP-Neu5Ac => CMP-Neu5Gc (M00955)
- GDP-L-Fuc biosynthesis, GDP-Man => GDP-L-Fuc (M01016)
- UDP-GlcNAc biosynthesis, GlcNAc => UDP-GlcNAc (M01003)
- GDP-Man biosynthesis, Man => GDP-Man (M01015)
- GDP-Man biosynthesis, Fru-6P => GDP-Man (M01000)
